Biosynthesis of nucleotide sugars - Ectothiorhodospira haloalkaliphila
KEGG pathway hhc01250
Organism: Ectothiorhodospira haloalkaliphila (Prokaryotes > Bacteria > other Gammaproteobacteria > Ectothiorhodospira)
Projected from a reference pathway through KEGG orthologs, so not all of it need apply to this organism.
Only part of this genome's gene assignments is listed here.
Class: Pathway map

## CMP-KDO biosynthesis, ribulose-5P => CMP-KDO (module M00063, complete in this genome)
1) D-Ribulose 5-phosphate => D-Arabinose 5-phosphate. D-Arabinose 5-phosphate <=> D-Ribulose 5-phosphate (R01530, EC 5.3.1.13). Catalysed by arabinose-5-phosphate isomerase: M911_02530.
2) D-Arabinose 5-phosphate => 3-Deoxy-D-manno-octulosonate 8-phosphate. 3-Deoxy-D-manno-octulosonate 8-phosphate + Orthophosphate <=> Phosphoenolpyruvate + D-Arabinose 5-phosphate + H2O (R03254, EC 2.5.1.55). Catalysed by 2-dehydro-3-deoxyphosphooctonate aldolase (KDO 8-P synthase): M911_05595.
3) 3-Deoxy-D-manno-octulosonate 8-phosphate => 3-Deoxy-D-manno-octulosonate. 3-Deoxy-D-manno-octulosonate 8-phosphate + H2O <=> 3-Deoxy-D-manno-octulosonate + Orthophosphate (R03350, EC 3.1.3.45). Catalysed by 3-deoxy-D-manno-octulosonate 8-phosphate phosphatase (KDO 8-P phosphatase): M911_02525.
4) 3-Deoxy-D-manno-octulosonate => CMP-3-deoxy-D-manno-octulosonate. CTP + 3-Deoxy-D-manno-octulosonate <=> Diphosphate + CMP-3-deoxy-D-manno-octulosonate (R03351, EC 2.7.7.38). Catalysed by 3-deoxy-manno-octulosonate cytidylyltransferase (CMP-KDO synthetase): M911_06645.

## dTDP-L-Rha biosynthesis, Glc-1P => dTDP-L-Rha (module M00793, complete in this genome)
1) D-Glucose 1-phosphate => dTDP-glucose. dTTP + D-Glucose 1-phosphate <=> Diphosphate + dTDP-glucose (R02328, EC 2.7.7.24). Catalysed by glucose-1-phosphate thymidylyltransferase: M911_07740, M911_12000.
2) dTDP-glucose => dTDP-4-oxo-6-deoxy-D-glucose. dTDP-glucose <=> dTDP-4-oxo-6-deoxy-D-glucose + H2O (R06513, EC 4.2.1.46). Catalysed by dTDP-glucose 4,6-dehydratase: M911_07745, M911_12010.
3) dTDP-4-oxo-6-deoxy-D-glucose <=> dTDP-4-dehydro-beta-L-rhamnose (R06514, EC 5.1.3.13). Catalysed by dTDP-4-dehydrorhamnose 3,5-epimerase: M911_07735, M911_12005.
4) dTDP-4-dehydro-beta-L-rhamnose => dTDP-L-rhamnose. dTDP-L-rhamnose + NADP+ <=> dTDP-4-dehydro-beta-L-rhamnose + NADPH + H+ (R02777, EC 1.1.1.133). Catalysed by dTDP-4-dehydrorhamnose reductase: M911_12060.

## UDP-Glc biosynthesis, Glc => UDP-Glc (module M00549, complete in this genome)
1) alpha-D-Glucose => alpha-D-Glucose 6-phosphate. ATP + alpha-D-Glucose <=> ADP + alpha-D-Glucose 6-phosphate (R01786, EC 2.7.1.2). Catalysed by glucokinase: M911_03300.
2) alpha-D-Glucose 6-phosphate => D-Glucose 1-phosphate. D-Glucose 1-phosphate <=> alpha-D-Glucose 6-phosphate (R00959, EC 5.4.2.2). Catalysed by phosphoglucomutase: M911_10680; phosphomannomutase / phosphoglucomutase: M911_00625.
3) D-Glucose 1-phosphate => UDP-glucose. UTP + D-Glucose 1-phosphate <=> Diphosphate + UDP-glucose (R00289, EC 2.7.7.9). Catalysed by UTP--glucose-1-phosphate uridylyltransferase: M911_08365.

## GDP-Man biosynthesis, Fru-6P => GDP-Man (module M01000, complete in this genome)
1) D-Fructose 6-phosphate <=> D-Mannose 6-phosphate. D-Mannose 6-phosphate <=> D-Fructose 6-phosphate (R00772, EC 5.3.1.8). Catalysed by mannose-1-phosphate guanylyltransferase / mannose-6-phosphate isomerase: cpsB (M911_10305).
2) D-Mannose 6-phosphate <=> D-Mannose 1-phosphate (R01818, EC 5.4.2.8). Catalysed by phosphomannomutase: M911_10495; phosphomannomutase / phosphoglucomutase: M911_00625.
3) D-Mannose 1-phosphate => GDP-mannose. GTP + D-Mannose 1-phosphate <=> Diphosphate + GDP-mannose (R00885, EC 2.7.7.13). Catalysed by mannose-1-phosphate guanylyltransferase / mannose-6-phosphate isomerase: cpsB.

## UDP-MurNAc biosynthesis, Fru-6P => UDP-MurNAc (module M00995, partly present)
1) D-Fructose 6-phosphate => D-Glucosamine 6-phosphate. L-Glutamine + D-Fructose 6-phosphate <=> L-Glutamate + D-Glucosamine 6-phosphate (R00768, EC 2.6.1.16). Catalysed by glutamine---fructose-6-phosphate transaminase (isomerizing): M911_16710.
2) D-Glucosamine 6-phosphate => alpha-D-Glucosamine 1-phosphate. alpha-D-Glucosamine 1-phosphate <=> D-Glucosamine 6-phosphate (R02060, EC 5.4.2.10). Catalysed by phosphoglucosamine mutase: M911_04505.
3) alpha-D-Glucosamine 1-phosphate => N-Acetyl-alpha-D-glucosamine 1-phosphate. Reaction R05332.
4) N-Acetyl-alpha-D-glucosamine 1-phosphate => UDP-N-acetyl-alpha-D-glucosamine. Reaction R00416.
5) UDP-N-acetyl-alpha-D-glucosamine => UDP-N-acetyl-3-(1-carboxyvinyl)-D-glucosamine. Phosphoenolpyruvate + UDP-N-acetyl-alpha-D-glucosamine <=> UDP-N-acetyl-3-(1-carboxyvinyl)-D-glucosamine + Orthophosphate (R00660, EC 2.5.1.7). Catalysed by UDP-N-acetylglucosamine 1-carboxyvinyltransferase: M911_02565.
6) UDP-N-acetyl-3-(1-carboxyvinyl)-D-glucosamine => UDP-N-acetylmuramate. UDP-N-acetylmuramate + NAD+ <=> UDP-N-acetyl-3-(1-carboxyvinyl)-D-glucosamine + NADH + H+ (R03191, EC 1.3.1.98). Catalysed by UDP-N-acetylmuramate dehydrogenase: M911_02705. Alternatively: UDP-N-acetylmuramate + NADP+ <=> UDP-N-acetyl-3-(1-carboxyvinyl)-D-glucosamine + NADPH + H+ (R03192, EC 1.3.1.98). Catalysed by UDP-N-acetylmuramate dehydrogenase: M911_02705.

## UDP-MurNAc biosynthesis, anhMurNAc => UDP-MurNAc (module M00996, partly present)
1) 1,6-Anhydro-N-acetyl-beta-muramate => N-Acetylmuramic acid 6-phosphate. ATP + 1,6-Anhydro-N-acetyl-beta-muramate + H2O <=> ADP + N-Acetylmuramic acid 6-phosphate (R12755, EC 2.7.1.170). Catalysed by anhydro-N-acetylmuramic acid kinase: M911_03600.
2) N-Acetylmuramic acid 6-phosphate => N-Acetylmuramate. Reaction R11785.
3) N-Acetylmuramate => N-Acetylmuramic acid alpha-1-phosphate. N-Acetylmuramate + ATP <=> N-Acetylmuramic acid alpha-1-phosphate + ADP (R11024, EC 2.7.1.221). Catalysed by N-acetylmuramate 1-kinase: M911_15345.
4) N-Acetylmuramic acid alpha-1-phosphate => UDP-N-acetylmuramate. N-Acetylmuramic acid alpha-1-phosphate + UTP <=> UDP-N-acetylmuramate + Diphosphate (R11025, EC 2.7.7.99). Catalysed by N-acetyl-alpha-D-muramate 1-phosphate uridylyltransferase: M911_15350.

## GDP-DDmanHep biosynthesis, sedoheptulose-7P => GDP-DDmanHep (module M01028, partly present)
1) Sedoheptulose 7-phosphate <=> D-glycero-alpha-D-manno-Heptose 7-phosphate (R09769, EC 5.3.1.28). Catalysed by D-sedoheptulose 7-phosphate isomerase: M911_02630.
2) D-glycero-alpha-D-manno-Heptose 7-phosphate => D-glycero-alpha-D-manno-Heptose 1,7-bisphosphate. Reaction R09770.
3) D-glycero-alpha-D-manno-Heptose 1,7-bisphosphate => D-glycero-alpha-D-manno-Heptose 1-phosphate. D-glycero-alpha-D-manno-Heptose 1,7-bisphosphate + H2O <=> D-glycero-alpha-D-manno-Heptose 1-phosphate + Orthophosphate (R09771, EC 3.1.3.83). Catalysed by D-glycero-D-manno-heptose 1,7-bisphosphate phosphatase: M911_16500.
4) D-glycero-alpha-D-manno-Heptose 1-phosphate => GDP-D-glycero-alpha-D-manno-heptose. Reaction R09772.

## UDP-GalNAcA biosynthesis, UDP-GlcNAc => UDP-GalNAcA (module M01036, partly present)
1) UDP-N-acetyl-alpha-D-glucosamine => UDP-N-acetyl-2-amino-2-deoxy-D-glucuronate. UDP-N-acetyl-alpha-D-glucosamine + 2 NAD+ + H2O <=> UDP-N-acetyl-2-amino-2-deoxy-D-glucuronate + 2 NADH + 2 H+ (R00421, EC 1.1.1.136). Catalysed by UDP-N-acetyl-D-glucosamine/UDP-N-acetyl-D-galactosamine dehydrogenase: M911_10505.
2) UDP-N-acetyl-2-amino-2-deoxy-D-glucuronate <=> UDP-N-acetyl-D-galactosaminuronic acid. Reaction R08706.
3) From the substrate of step 1: UDP-N-acetyl-alpha-D-glucosamine <=> UDP-N-acetyl-D-galactosamine. Reaction R00418.
4) UDP-N-acetyl-D-galactosamine => UDP-N-acetyl-D-galactosaminuronic acid. UDP-N-acetyl-D-galactosamine + 2 NAD+ + H2O <=> UDP-N-acetyl-D-galactosaminuronic acid + 2 NADH + 2 H+ (R06894, EC 1.1.1.-). Catalysed by UDP-N-acetyl-D-glucosamine/UDP-N-acetyl-D-galactosamine dehydrogenase: M911_10505.

## Further reactions
- Sedoheptulose 7-phosphate <=> D-glycero-beta-D-manno-Heptose 7-phosphate (R05645, EC 5.3.1.28). Catalysed by D-sedoheptulose 7-phosphate isomerase: M911_02630.
- D-glycero-beta-D-manno-Heptose 1,7-bisphosphate => D-glycero-beta-D-manno-Heptose 1-phosphate. D-glycero-beta-D-manno-Heptose 1,7-bisphosphate + H2O <=> D-glycero-beta-D-manno-Heptose 1-phosphate + Orthophosphate (R05647, EC 3.1.3.82). Catalysed by D-glycero-D-manno-heptose 1,7-bisphosphate phosphatase: M911_16500.
- UDP-glucuronate <=> UDP-D-galacturonate (R01385, EC 5.1.3.6). Catalysed by UDP-glucuronate 4-epimerase: M911_10500.
- UDP-N-acetyl-alpha-D-glucosamine <=> UDP-N-acetyl-D-mannosamine (R00420, EC 5.1.3.14). Catalysed by UDP-N-acetylglucosamine 2-epimerase (non-hydrolysing): M911_02340.
- UDP-glucose <=> UDP-alpha-D-galactose (R00291, EC 5.1.3.2). Catalysed by UDP-glucose 4-epimerase: M911_11960.
- D-Glucose 1-phosphate => ADP-glucose. ATP + D-Glucose 1-phosphate <=> Diphosphate + ADP-glucose (R00948, EC 2.7.7.27). Catalysed by glucose-1-phosphate adenylyltransferase: glgC (M911_08175).
- alpha-D-Glucose 6-phosphate <=> D-Fructose 6-phosphate (R13199, EC 5.3.1.9). Catalysed by glucose-6-phosphate isomerase: pgi (M911_03680).
- N-Acetyl-D-glucosamine => N-Acetyl-alpha-D-glucosamine 1-phosphate. N-Acetyl-D-glucosamine + ATP <=> N-Acetyl-alpha-D-glucosamine 1-phosphate + ADP (R08968, EC 2.7.1.162, 2.7.1.-). Catalysed by N-acetylmuramate 1-kinase: M911_15345.
- D-Fructose => D-Fructose 6-phosphate. ATP + D-Fructose <=> ADP + D-Fructose 6-phosphate (R00760, EC 2.7.1.4). Catalysed by fructokinase: M911_00570.

## Modules complete in this genome
- CMP-KDO biosynthesis, ribulose-5P => CMP-KDO (M00063)
- UDP-Glc biosynthesis, Glc => UDP-Glc (M00549)
- dTDP-L-Rha biosynthesis, Glc-1P => dTDP-L-Rha (M00793)
- GDP-Man biosynthesis, Fru-6P => GDP-Man (M01000)
